GFM_TBhypometabat680_SEED_model (celawson87/reverseEcology): Pentose and glucuronate interconversions
Organism: an organism or community that the file does not name
3 reactions and 3 genes.
The model file names no subsystems; reactions are grouped by the subsystem or pathway that their identifiers have in BiGG, VMH, KEGG or MetaCyc, so a group may be only a fragment of its pathway.

1. D-Xylose ketol-isomerase (rxn01044_c0), EC 5.3.1.5
   Xylose ⇌ D-Lyxulose  (cytosol_0)
   Genes: kb|g.234918.CDS.695

2. ATP:D-xylulose 5-phosphotransferase (rxn01199_c0), EC 2.7.1.17
   ATP + D-Lyxulose ⇌ D-Xylulose5-phosphate + ADP  (cytosol_0)
   Genes: kb|g.234918.CDS.426

3. UDPglucose:NAD+ oxidoreductase (rxn00211_c0), EC 1.1.1.22
   H2O + UDP-glucose + 2 NAD ⇌ 3 H+ + 2 NADH + UDPglucuronate  (cytosol_0)
   Genes: kb|g.234918.CDS.46